One subsystem of Generic genome-scale metabolic model of Homo sapiens (WalhoutLab/eFPA), a genome-scale metabolic model of Homo sapiens: 3 reactions.

1. Formation of Triglycerides in Adipocytes
   2 H2O + 2 linoleoyl-CoA + 2 oleoyl-CoA + palmitoyl-CoA + 2 sn-glycerol-3-phosphate + stearoyl-CoA -> 6 CoA + 2 Pi + 2 TAG-VLDL pool  (cytosol)
   Evidence: PMID 6650449, 8685239, 16446749 Closed in the default model.

2. Formation of Triglycerides in Adipocytes, Nonessential Fas
   2 H2O + myristoyl-CoA + 2 oleoyl-CoA + palmitoleoyl-CoA + palmitoyl-CoA + 2 sn-glycerol-3-phosphate + stearoyl-CoA -> 6 CoA + 2 Pi + 2 TAG-VLDL pool  (cytosol)
   Evidence: PMID 6650449, 8685239, 16446749 Closed in the default model.

3. Formation of Triglycerides in Adipocytes, Essential Fas
   (4Z,7Z,10Z,13Z,16Z,19Z)-docosahexaenoyl-CoA + (5Z,8Z,11Z,14Z,17Z)-eicosapentaenoyl-CoA + arachidonyl-CoA + 2 H2O + linolenoyl-CoA + linoleoyl-CoA + 2 sn-glycerol-3-phosphate -> 5 CoA + 2 Pi + 2 TAG-VLDL pool  (cytosol)
   Evidence: PMID 6650449, 8685239, 16446749 Closed in the default model.

Subsystem: Triglycerides formation